SRR9206474.asm1 (Gibbons-Lab/2021_microbiome_course_data): Alginate biosynthesis
Organism: an organism or community that the file does not name
4 reactions and 2 genes.
The model file names no subsystems; reactions are grouped by the subsystem or pathway that their identifiers have in BiGG, VMH, KEGG or MetaCyc, so a group may be only a fragment of its pathway.

1. GDP mannose 6 dehydrogenase (GDPMANNDH)
   GDP-D-mannose + H2O + 2 NAD+ → GDP D mannuronate + 3 H+ + 2 NADH  (cytosol)
   Genes: k141_1885_8

2. Prealginate biosynthesis from KT2440 (PALGSKT)
   5 GDP D mannuronate [cytosol] + H2O [cytosol] → 5 GDP [cytosol] + 5 H+ [periplasm] + Prealginate KT2440 beta 1 4 linked copolymers of beta D mannuronic acid 5 units [periplasm]

3. O Acetylation of Alginate  5 units   acetyl coa dependent (ALGAC5)
   5 Acetyl-CoA [cytosol] + Prealginate KT2440 beta 1 4 linked copolymers of beta D mannuronic acid 5 units [periplasm] → Alginate 5 units of D mannuronate completelly acetylated [periplasm] + 5 CoA [cytosol]
   Genes: k141_229_57

4. Alginate secretion  AlgE dependent (ALGSex6)
   Alginate 5 units of D mannuronate completelly acetylated [periplasm] → Alginate 5 units of D mannuronate completelly acetylated [extracellular space]

Genes: k141_229_57, k141_1885_8